Transport, Outer Membrane Porin in an organism or community that the file does not name
Subsystem of 761_or_mb1_mdr_rdr_dp_mb2_lib_bz_fix (JorgeAEP/JorgeEspejel_MasterThesis), a genome-scale metabolic model of an organism or community that the file does not name. It holds 121 reactions and 6 genes.
The model file names no subsystems; reactions are grouped by the subsystem or pathway that their identifiers have in BiGG, VMH, KEGG or MetaCyc, so a group may be only a fragment of its pathway.

1. 4-aminobutyrate transport via diffusion (extracellular to periplasm) (ABUTtex)
   4-Aminobutanoate [extracellular space] ⇌ 4-Aminobutanoate [periplasm]

2. N-Acetyl-D-glucosamine transport via diffusion (extracellular to periplasm) (ACGAtex)
   N-Acetyl-D-glucosamine [extracellular space] ⇌ N-Acetyl-D-glucosamine [periplasm]

3. Cisaconitat transport via diffusion extracellular to periplasm (ACONCtex)
   Cis-Aconitate [extracellular space] ⇌ Cis-Aconitate [periplasm]

4. Acetate transport via diffusion (extracellular to periplasm) (ACtex)
   Acetate [extracellular space] ⇌ Acetate [periplasm]
   Genes: CMKDEE_00696 or CMKDEE_02448

5. Adenine transport via diffusion (extracellular to periplasm) (ADEtex)
   Adenine [extracellular space] ⇌ Adenine [periplasm]

6. AEP transport via diffusion extracellular to periplasm (AEPtex)
   2-Aminoethylphosphonate [extracellular space] ⇌ 2-Aminoethylphosphonate [periplasm]

7. Alpha-ketoglutarate transport via diffusion (extracellular to periplasm) (AKGtex)
   2-Oxoglutarate [extracellular space] ⇌ 2-Oxoglutarate [periplasm]

8. L-alanine transport via diffusion (extracellular to periplasm) (ALAtex)
   L-Alanine [extracellular space] ⇌ L-Alanine [periplasm]

9. L-arabinose transport via diffusion (extracellular to periplasm) (ARBtex)
   L-Arabinose [extracellular space] ⇌ L-Arabinose [periplasm]

10. L-arginine transport via diffusion (extracellular to periplasm) (ARGtex)
   L-Arginine [extracellular space] ⇌ L-Arginine [periplasm]

11. L-asparagine transport via diffusion (extracellular to periplasm) (ASNtex)
   L-Asparagine [extracellular space] ⇌ L-Asparagine [periplasm]

12. Arsenite transport via diffusion (extracellular to periplasm) (ASO3tex)
   Arsenite [extracellular space] ⇌ Arsenite [periplasm]

13. Butanesulfonate transport via diffusion (extracellular to periplasm) (BUTSO3tex)
   Butanesulfonate [extracellular space] ⇌ Butanesulfonate [periplasm]
   Genes: CMKDEE_00696 or CMKDEE_02448

14. Butyrate transport via diffusion (extracellular to periplasm) (BUTtex)
   Butyrate (n-C4:0) [extracellular space] ⇌ Butyrate (n-C4:0) [periplasm]
   Genes: CMKDEE_00696 or CMKDEE_02448

15. Calcium (Ca+2) transport via diffusion (extracellular to periplasm) (CA2tex), EC 3.6.3.8
   Calcium [extracellular space] ⇌ Calcium [periplasm]
   Genes: CMKDEE_00696 or CMKDEE_02448

16. Cadmium (Cd+2) transport via diffusion (extracellular to periplasm) (CD2tex)
   Cadmium [extracellular space] ⇌ Cadmium [periplasm]
   Genes: CMKDEE_00696 or CMKDEE_02448

17. Chitobiose transport via diffusion (extracellular to periplasm) (CHTBStex)
   N,N'-diacetylchitobiose [extracellular space] ⇌ N,N'-diacetylchitobiose [periplasm]

18. Citrate transport via diffusion (extracellular to periplasm) (CITtex)
   Citrate [extracellular space] ⇌ Citrate [periplasm]

19. Cellobiose transport transport via diffusion extracellular to periplasm (CLBtex)
   Cellobiose [extracellular space] ⇌ Cellobiose [periplasm]

20. Chloride (Cl-1) transport via diffusion (extracellular to periplasm) (CLtex)
   Chloride [extracellular space] ⇌ Chloride [periplasm]
   Genes: CMKDEE_00696 or CMKDEE_02448

21. Chloramphenicol transport via diffusion (extracellular to periplasm) (CMtex)
   Chloramphenicol [extracellular space] ⇌ Chloramphenicol [periplasm]

22. CO2 transport via diffusion (extracellular to periplasm) (CO2tex)
   CO2 [extracellular space] ⇌ CO2 [periplasm]
   Genes: CMKDEE_00696 or CMKDEE_02448 (can also be spontaneous)

23. Cobalt (Co+2) transport via diffusion (extracellular to periplasm) (COBALT2tex)
   Co2+ [extracellular space] ⇌ Co2+ [periplasm]
   Genes: CMKDEE_00696 or CMKDEE_02448

24. L-carnitine transport via diffusion (extracellular to periplasm) (CRNtex)
   L-Carnitine [extracellular space] ⇌ L-Carnitine [periplasm]

25. Copper (Cu+2) transport via diffusion (extracellular to periplasm) (CU2tex)
   Copper [extracellular space] ⇌ Copper [periplasm]
   Genes: CMKDEE_00696 or CMKDEE_02448

26. Cyanide transport via diffusion (extracellular to periplasm) (CYANtex)
   Hydrogen cyanide [extracellular space] ⇌ Hydrogen cyanide [periplasm]

27. Cyanate transport via diffusion (extracellular to periplasm) (CYNTtex)
   Cyanate [extracellular space] ⇌ Cyanate [periplasm]

28. 1,5-Diaminopentane transport via diffusion (extracellular to periplasm) (DAPtex)
   1,5-Diaminopentane [extracellular space] ⇌ 1,5-Diaminopentane [periplasm]

29. D-arabinose transport via diffusion (extracellular to periplasm) (DARBtex)
   D Arabinose [extracellular space] ⇌ D Arabinose [periplasm]

30. Decanoate transport via diffusion (extracellular to periplasm) (DCAtex)
   Decanoate (n-C10:0) [extracellular space] ⇌ Decanoate (n-C10:0) [periplasm]

31. Doxorubicin transport via diffusion (extracellular to periplasm) (DOXRBCNtex)
   Doxorubicin [extracellular space] ⇌ Doxorubicin [periplasm]

32. Ethanolamine transport via diffusion (extracellular) (ETHAtex)
   Ethanolamine [extracellular space] ⇌ Ethanolamine [periplasm]

33. Ethanesulfonate transport via diffusion (extracellular to periplasm) (ETHSO3tex)
   Ethanesulfonate [extracellular space] ⇌ Ethanesulfonate [periplasm]
   Genes: CMKDEE_00696 or CMKDEE_02448

34. Ethanol transport via diffusion (extracellular to periplasm) (ETOHtex)
   Ethanol [extracellular space] ⇌ Ethanol [periplasm]
   Genes: CMKDEE_00696 or CMKDEE_02448

35. Iron (II) transport via diffusion (extracellular to periplasm) (FE2tex)
   Fe2+ [extracellular space] ⇌ Fe2+ [periplasm]
   Genes: CMKDEE_00066 or CMKDEE_00696 or CMKDEE_02448

36. Iron (III) transport via diffusion (extracellular to periplasm) (FE3tex)
   Iron (Fe3+) [extracellular space] ⇌ Iron (Fe3+) [periplasm]
   Genes: CMKDEE_00696 or CMKDEE_02448

37. Formate transport via diffusion (extracellular to periplasm) (FORtex)
   Formate [extracellular space] ⇌ Formate [periplasm]
   Genes: CMKDEE_00696 or CMKDEE_02448

38. D-fructose transport via diffusion (extracellular to periplasm) (FRUtex)
   D-Fructose [extracellular space] ⇌ D-Fructose [periplasm]

39. Fusidic acid transport via diffusion (extracellular to periplasm) (FUSAtex)
   Fusidic acid [extracellular space] ⇌ Fusidic acid [periplasm]

40. Glycero-3-phosphocholine transport via diffusion (extracellular to periplasm) (G3PCtex)
   Sn-Glycero-3-phosphocholine [extracellular space] ⇌ Sn-Glycero-3-phosphocholine [periplasm]

41. Glycero-3-phospho-1-inositol transport via diffusion (extracellular to periplasm) (G3PItex)
   Sn-Glycero-3-phospho-1-inositol [extracellular space] ⇌ Sn-Glycero-3-phospho-1-inositol [periplasm]

42. Glycerophosphserine transport via diffusion (extracellular to periplasm) (G3PStex)
   Glycerophosphoserine [extracellular space] ⇌ Glycerophosphoserine [periplasm]

43. D-galactarte transport via diffusion (extracellular to periplasm) (GALCTtex)
   D-Galactarate [extracellular space] ⇌ D-Galactarate [periplasm]

44. D-galacturonate transport via diffusion (extracellular to periplasm) (GALURtex)
   D-Galacturonate [extracellular space] ⇌ D-Galacturonate [periplasm]
   Genes: CMKDEE_00696 or CMKDEE_02448

45. D-galactose transport via diffusion (extracellular to periplasm) (GALtex)
   D-Galactose [extracellular space] ⇌ D-Galactose [periplasm]

46. D-glucarate transport via diffusion (extracellular to periplasm) (GLCRtex)
   D-Glucarate [extracellular space] ⇌ D-Glucarate [periplasm]

47. D-glucuronat transport via diffusion (extracellular to periplasm) (GLCURtex)
   D-Glucuronate [extracellular space] ⇌ D-Glucuronate [periplasm]
   Genes: CMKDEE_00696 or CMKDEE_02448

48. L-glutamine transport via diffusion (extracellular to periplasm) (GLNtex)
   L-Glutamine [extracellular space] ⇌ L-Glutamine [periplasm]

49. L-glutamate transport via diffusion (extracellular to periplasm) (GLUtex)
   L-Glutamate [extracellular space] ⇌ L-Glutamate [periplasm]

50. Glycine betaine transport via diffusion (extracellular to periplasm) (GLYBtex)
   Glycine betaine [extracellular space] ⇌ Glycine betaine [periplasm]

51. Glycerol-2-phosphate transport via diffusion (extracellular to periplasm) (GLYC2Ptex)
   Glycerol 2-phosphate [extracellular space] ⇌ Glycerol 2-phosphate [periplasm]

52. D-glycerate transport via diffusion (extracellular to periplasm) (GLYCAtex)
   (R)-Glycerate [extracellular space] ⇌ (R)-Glycerate [periplasm]

53. Glycerol transport via diffusion (extracellular to periplasm) (GLYCtex)
   Glycerol [extracellular space] ⇌ Glycerol [periplasm]
   Genes: CMKDEE_00696 or CMKDEE_02448

54. Guanosine transport via diffusion (extracellular to periplasm) (GSNtex)
   Guanosine [extracellular space] ⇌ Guanosine [periplasm]

55. Glutathione transport via diffusion (extracellular to periplasm) (GTHRDtex)
   Reduced glutathione [extracellular space] ⇌ Reduced glutathione [periplasm]

56. H2O transport via diffusion (extracellular to periplasm) (H2Otex)
   H2O [extracellular space] ⇌ H2O [periplasm]
   Genes: CMKDEE_00696 or CMKDEE_00720 or CMKDEE_00721 or CMKDEE_02448 (can also be spontaneous)

57. Hydrogen transport via diffusion (extracellular to periplasm) (H2tex)
   Hydrogen [extracellular space] ⇌ Hydrogen [periplasm]
   Genes: CMKDEE_00696 or CMKDEE_02448

58. L-histidine transport via diffusion (extracellular to periplasm) (HIStex)
   L-Histidine [extracellular space] ⇌ L-Histidine [periplasm]

59. L-homoserine transport via diffusion (extracellular to periplasm) (HOMtex)
   L-Homoserine [extracellular space] ⇌ L-Homoserine [periplasm]

60. Hexanoate transport via diffusion (extracellular to periplasm) (HXAtex)
   Hexanoate (n-C6:0) [extracellular space] ⇌ Hexanoate (n-C6:0) [periplasm]

61. Hypoxanthine transport via diffusion (extracellular to periplasm) (HYXNtex)
   Hypoxanthine [extracellular space] ⇌ Hypoxanthine [periplasm]
   Genes: CMKDEE_00696 or CMKDEE_02448

62. Proton transport via diffusion (extracellular to periplasm) (Htex)
   H+ [extracellular space] ⇌ H+ [periplasm]
   Genes: CMKDEE_00696 or CMKDEE_02448

63. Citrate transport via diffusion extracellular to periplasm (ICITtex)
   Isocitrate [extracellular space] ⇌ Isocitrate [periplasm]

64. L-isoleucine transport via diffusion (extracellular to periplasm) (ILEtex)
   L-Isoleucine [extracellular space] ⇌ L-Isoleucine [periplasm]
   Genes: CMKDEE_00696 or CMKDEE_02448

65. Indole transport via diffusion (extracellular to periplasm) (INDOLEtex)
   Indole [extracellular space] ⇌ Indole [periplasm]

66. Isethionate transport via diffusion (extracellular to periplasm) (ISETACtex)
   Isethionic acid [extracellular space] ⇌ Isethionic acid [periplasm]
   Genes: CMKDEE_00696 or CMKDEE_02448

67. Potassium transport via diffusion (extracellular to periplasm) (Ktex)
   Potassium [extracellular space] ⇌ Potassium [periplasm]
   Genes: CMKDEE_00696 or CMKDEE_02448

68. L-alanyl-L-glutamate transport via diffusion (extracellular to periplasm) (LALALGLUtex)
   L-alanine-L-glutamate [extracellular space] ⇌ L-alanine-L-glutamate [periplasm]

69. Lactose transport via diffusion (extracellular to periplasm) (LCTStex)
   Lactose [extracellular space] ⇌ Lactose [periplasm]

70. L-leucine transport via diffusion (extracellular to periplasm) (LEUtex)
   L-Leucine [extracellular space] ⇌ L-Leucine [periplasm]
   Genes: CMKDEE_00696 or CMKDEE_02448

71. L-lysine transport via diffusion (extracellular to periplasm) (LYStex)
   L-Lysine [extracellular space] ⇌ L-Lysine [periplasm]
   Genes: CMKDEE_00696 or CMKDEE_02448

72. D-Malate transport via diffusion (extracellular to periplasm) (MALDtex)
   D-Malate [extracellular space] ⇌ D-Malate [periplasm]

73. Malate transport via diffusion (extracellular to periplasm) (MALtex)
   L-Malate [extracellular space] ⇌ L-Malate [periplasm]

74. D-mannose transport via diffusion (extracellular to periplasm) (MANtex)
   D-Mannose [extracellular space] ⇌ D-Mannose [periplasm]

75. Melibiose transport via diffusion (extracellular to periplasm) (MELIBtex)
   Melibiose [extracellular space] ⇌ Melibiose [periplasm]

76. Methanol transport via diffusion (extracellular to periplasm) (MEOHtex)
   Methanol [extracellular space] ⇌ Methanol [periplasm]
   Genes: CMKDEE_00696 or CMKDEE_02448 (can also be spontaneous)

77. D-methionine transport via diffusion (extracellular to periplasm) (METDtex)
   D-Methionine [extracellular space] ⇌ D-Methionine [periplasm]

78. Magnesium (Mg+2) transport via diffusion (extracellular to periplasm) (MG2tex)
   Magnesium [extracellular space] ⇌ Magnesium [periplasm]
   Genes: CMKDEE_00696 or CMKDEE_02448 or CMKDEE_03143

79. Manganese (Mn+2) transport via diffusion (extracellular to periplasm) (MNtex)
   Manganese [extracellular space] ⇌ Manganese [periplasm]
   Genes: CMKDEE_00696 or CMKDEE_02448

80. Molybdate transport via diffusion (extracellular to periplasm) (MOBDtex)
   Molybdate [extracellular space] ⇌ Molybdate [periplasm]
   Genes: CMKDEE_00696 or CMKDEE_02448

81. Methanesulfonate transport via diffusion (extracellular to periplasm) (MSO3tex)
   Methanesulfonate [extracellular space] ⇌ Methanesulfonate [periplasm]
   Genes: CMKDEE_00696 or CMKDEE_02448

82. Nicotinic acid transport via diffusion (extracellular to periplasm) (NACtex)
   Nicotinate [extracellular space] ⇌ Nicotinate [periplasm]

83. Sodium transport via diffusion (extracellular to periplasm) (NAtex)
   Sodium [extracellular space] ⇌ Sodium [periplasm]
   Genes: CMKDEE_00696 or CMKDEE_02448

84. Ammonia transport via diffusion (extracellular to periplasm) (NH4tex)
   Ammonium [extracellular space] ⇌ Ammonium [periplasm]
   Genes: CMKDEE_00696 or CMKDEE_02448 (can also be spontaneous)

85. Nickel transport via diffusion (extracellular to periplasm) (NI2tex)
   Nickel [extracellular space] ⇌ Nickel [periplasm]
   Genes: CMKDEE_00696 or CMKDEE_02448

86. NMN transport via diffusion (extracellular to periplasm) (NMNtex)
   NMN [extracellular space] ⇌ NMN [periplasm]

87. Nitrite transport via diffusion (extracellular to periplasm) (NO2tex)
   Nitrite [extracellular space] ⇌ Nitrite [periplasm]
   Genes: CMKDEE_00696 or CMKDEE_02448

88. Nitrate transport via diffusion (extracellular to periplasm) (NO3tex)
   Nitrate [extracellular space] ⇌ Nitrate [periplasm]
   Genes: CMKDEE_00696 or CMKDEE_02448

89. Oxygen transport via diffusion (extracellular to periplasm) (O2tex)
   O2 [extracellular space] ⇌ O2 [periplasm]
   Genes: none (spontaneous)

90. Oxaloacetate transport via diffusion extracellular to periplasm (OAAtex), EC 5.3.2.2
   Oxaloacetate [extracellular space] ⇌ Oxaloacetate [periplasm]

91. Octanoate transport via diffusion (extracellular to periplasm) (OCTAtex)
   Octanoate (n-C8:0) [extracellular space] ⇌ Octanoate (n-C8:0) [periplasm]

92. Ornithine transport via diffusion (extracellular to periplasm) (ORNtex)
   Ornithine [extracellular space] ⇌ Ornithine [periplasm]

93. Orotate transport via diffusion (extracellular to periplasm) (OROTtex)
   Orotate [extracellular space] ⇌ Orotate [periplasm]

94. Phosphate transport via diffusion (extracellular to periplasm) (PItex)
   Phosphate [extracellular space] ⇌ Phosphate [periplasm]
   Genes: CMKDEE_00696 or CMKDEE_02448

95. Propanal transport via diffusion (extracellular to periplasm) (PPALtex)
   Propanal [extracellular space] ⇌ Propanal [periplasm]

96. Propionate transport via diffusion (PPAtex)
   Propionate (n-C3:0) [extracellular space] ⇌ Propionate (n-C3:0) [periplasm]
   Genes: CMKDEE_00696 or CMKDEE_02448

97. L-Prolinylglycine transport via diffusion (extracellular to periplasm) (PROGLYtex)
   L-Prolinylglycine [extracellular space] ⇌ L-Prolinylglycine [periplasm]

98. L-proline transport via diffusion (extracellular to periplasm) (PROtex)
   L-Proline [extracellular space] ⇌ L-Proline [periplasm]

99. Pyruvate transport via diffusion (extracellular to periplasm) (PYRtex)
   Pyruvate [extracellular space] ⇌ Pyruvate [periplasm]
   Genes: CMKDEE_00696 or CMKDEE_02448

100. Ribose transport via diffusion (extracellular to periplasm) (RIBtex)
   D-Ribose [extracellular space] ⇌ D-Ribose [periplasm]

101. Salmochelin SX via diffusion extracellular to periplasm (SALCHSXtex)
   Salmochelin-SX [extracellular space] ⇌ Salmochelin-SX [periplasm]

102. Selenate transport via diffusion (extracellular to periplasm) (SELtex)
   Selenate [extracellular space] ⇌ Selenate [periplasm]

103. Shikimate transport via diffusion (extracellular to periplasm) (SKMtex)
   Shikimate [extracellular space] ⇌ Shikimate [periplasm]

104. Selenite transport via diffusion (extracellular to periplasm) (SLNTtex)
   Selenite [extracellular space] ⇌ Selenite [periplasm]

105. Sulfite transport via diffusion (extracellular to periplasm) (SO3tex)
   Sulfite [extracellular space] ⇌ Sulfite [periplasm]
   Genes: CMKDEE_00696 or CMKDEE_02448

106. Sulfate transport via diffusion (extracellular to periplasm) (SO4tex)
   Sulfate [extracellular space] ⇌ Sulfate [periplasm]
   Genes: CMKDEE_00696 or CMKDEE_02448

107. Sucrose transport transport via diffusion (extracellular to periplasm) (SUCRtex)
   Sucrose [extracellular space] ⇌ Sucrose [periplasm]

108. Sulfoaceate transport via diffusion (extracellular to periplasm) (SULFACtex)
   Sulfoacetate [extracellular space] ⇌ Sulfoacetate [periplasm]
   Genes: CMKDEE_00696 or CMKDEE_02448

109. Taurine transport via diffusion (extracellular to periplasm) (TAURtex)
   Taurine [extracellular space] ⇌ Taurine [periplasm]
   Genes: CMKDEE_00696 or CMKDEE_02448

110. Thiocyanate transport via diffusion (extracellular to periplasm) (TCYNTtex)
   Thiocyanate [extracellular space] ⇌ Thiocyanate [periplasm]

111. Tetrathionate transport via diffusion extracellular to periplasm (TETtex)
   Tetrathionate [extracellular space] ⇌ Tetrathionate [periplasm]

112. Trehalose transport via diffusion (extracellular to periplasm) (TREtex)
   Trehalose [extracellular space] ⇌ Trehalose [periplasm]

113. Thiosulfate transport via diffusion (extracellular to periplasm) (TSULtex)
   Thiosulfate [extracellular space] ⇌ Thiosulfate [periplasm]
   Genes: CMKDEE_00696 or CMKDEE_02448

114. Tetracycline transport via diffusion (extracellular to periplasm) (TTRCYCtex)
   Tetracycline [extracellular space] ⇌ Tetracycline [periplasm]

115. Uric acid transport (URATEtex)
   Urate [extracellular space] ⇌ Urate [periplasm]

116. Uracil transport via diffusion (extracellular to periplasm) (URAtex)
   Uracil [extracellular space] ⇌ Uracil [periplasm]

117. Urea transport via diffusion (extracellular to periplasm) (UREAtex)
   Urea [extracellular space] ⇌ Urea [periplasm]

118. L-valine transport via diffusion (extracellular to periplasm) (VALtex)
   L-Valine [extracellular space] ⇌ L-Valine [periplasm]
   Genes: CMKDEE_00696 or CMKDEE_02448

119. Xanthine transport via diffusion (extracellular to periplasm) (XANtex)
   Xanthine [extracellular space] ⇌ Xanthine [periplasm]

120. D-xylose transport via diffusion (extracellular to periplasm) (XYLtex)
   D-Xylose [extracellular space] ⇌ D-Xylose [periplasm]

121. Zinc (Zn+2) transport via diffusion (extracellular to periplasm) (Zn2tex)
   Zinc [extracellular space] ⇌ Zinc [periplasm]
   Genes: CMKDEE_00696 or CMKDEE_02448

Genes: CMKDEE_00696, CMKDEE_02448, CMKDEE_00066, CMKDEE_00720, CMKDEE_00721, CMKDEE_03143